One subsystem of 380_genome (pavan-kumar-s/community_modelling), a genome-scale metabolic model of an organism or community that the file does not name: 3 reactions and 1 gene.

reaction | equation | compartment | EC | gene rule | PMID
ATP:D-glucose 6-phosphotransferase | D-Glucose + ATP -> H+ + ADP + D-glucose-6-phosphate | cytosol | 2.7.1.1, 2.7.1.2 | NODE_3_403788_404696 | -
ATP:beta-D-glucose 6-phosphotransferase | beta-D-Glucose + ATP -> H+ + ADP + beta-D-Glucose 6-phosphate | cytosol | 2.7.1.1, 2.7.1.2 | NODE_3_403788_404696 | -
ATP:alpha-D-glucose 6-phosphotransferase | ATP + ALPHA-D-GLUCOSE -> H+ + ADP + 6-O-phosphonato-alpha-D-glucopyranose | cytosol | 2.7.1.1, 2.7.1.2 | NODE_3_403788_404696 | -

Subsystem: trehalose degradation II (cytosolic)